output (mishakula-group/BioEMMA_article): shikimate degradation I
Organism: an organism or community that the file does not name
3 reactions and 1 gene.

1. Quinate:pyrroloquinoline-quinone 3-oxidoreductase, EC 1.1.5.8
   Quinate + Pyrroloquinoline-quinone → 5-Dehydroquinate + PQQH2  (cytosol)
   Genes: GJPNBCKF_01619

2. Shikimate:pyrroloquinoline-quinone 3-oxidoreductase, EC 1.1.5.8
   Pyrroloquinoline-quinone + Shikimate → PQQH2 + 3-Dehydroshikimate  (cytosol)
   Genes: GJPNBCKF_01619

3. quinate:quinone 3-oxidoreductase, EC 1.1.5.8
   Quinate + C15602 → 5-Dehydroquinate + Reduced quinone  (cytosol)
   Genes: GJPNBCKF_01619